Pathway: Lipopolysaccharide biosynthesis - Polynucleobacter sp. KF022
KEGG pathway polk00540
Organism: Polynucleobacter sp. KF022 (Prokaryotes > Bacteria > Betaproteobacteria > Polynucleobacter)
The steps and any description are KEGG's general ones. This genome's genes are matched to them by orthology.
Only part of this genome's gene assignments is listed here.
Class: Metabolism > Glycan biosynthesis and metabolism

## KDO2-lipid A biosynthesis, Raetz pathway, LpxL-LpxM type (module M00060, partly present)
(1) UDP-N-acetyl-alpha-D-glucosamine => UDP-3-O-(3-hydroxytetradecanoyl)-N-acetylglucosamine. (3R)-3-Hydroxytetradecanoyl-[acyl-carrier protein] + UDP-N-acetyl-alpha-D-glucosamine <=> Acyl-carrier protein + UDP-3-O-(3-hydroxytetradecanoyl)-N-acetylglucosamine (R04567, EC 2.3.1.129). Catalysed by UDP-N-acetylglucosamine acyltransferase: lpxA (PKF022_05750).
(2) UDP-3-O-(3-hydroxytetradecanoyl)-N-acetylglucosamine => UDP-3-O-(3-hydroxytetradecanoyl)-D-glucosamine. UDP-3-O-(3-hydroxytetradecanoyl)-N-acetylglucosamine + H2O <=> UDP-3-O-(3-hydroxytetradecanoyl)-D-glucosamine + Acetate (R04587, EC 3.5.1.108). Catalysed by UDP-3-O-[3-hydroxymyristoyl] N-acetylglucosamine deacetylase: lpxC (PKF022_01760).
(3) UDP-3-O-(3-hydroxytetradecanoyl)-D-glucosamine => UDP-2,3-bis(3-hydroxytetradecanoyl)glucosamine. UDP-3-O-(3-hydroxytetradecanoyl)-D-glucosamine + (3R)-3-Hydroxytetradecanoyl-[acyl-carrier protein] <=> UDP-2,3-bis(3-hydroxytetradecanoyl)glucosamine + Acyl-carrier protein (R04550, EC 2.3.1.191). Catalysed by UDP-3-O-[3-hydroxymyristoyl] glucosamine N-acyltransferase: lpxD (PKF022_05730).
(4) UDP-2,3-bis(3-hydroxytetradecanoyl)glucosamine => Lipid X. UDP-2,3-bis(3-hydroxytetradecanoyl)glucosamine + H2O <=> UMP + Lipid X (R04549, EC 3.6.1.54). Catalysed by UDP-2,3-diacylglucosamine hydrolase: lpxH (PKF022_08800).
(5) UDP-2,3-bis(3-hydroxytetradecanoyl)glucosamine + Lipid X => Lipid A disaccharide. UDP-2,3-bis(3-hydroxytetradecanoyl)glucosamine + Lipid X <=> UDP + Lipid A disaccharide (R04606, EC 2.4.1.182). Catalysed by lipid-A-disaccharide synthase: lpxB (PKF022_05760).
(6) Lipid A disaccharide => 2,3,2'3'-Tetrakis(3-hydroxytetradecanoyl)-D-glucosaminyl-1,6-beta-D-glucosamine 1,4'-bisphosphate. ATP + Lipid A disaccharide <=> ADP + 2,3,2'3'-Tetrakis(3-hydroxytetradecanoyl)-D-glucosaminyl-1,6-beta-D-glucosamine 1,4'-bisphosphate (R04657, EC 2.7.1.130). Catalysed by tetraacyldisaccharide 4'-kinase: lpxK (PKF022_02950).
(7) 2,3,2'3'-Tetrakis(3-hydroxytetradecanoyl)-D-glucosaminyl-1,6-beta-D-glucosamine 1,4'-bisphosphate => 3-Deoxy-D-manno-octulosonyl-lipid IV(A). 2,3,2'3'-Tetrakis(3-hydroxytetradecanoyl)-D-glucosaminyl-1,6-beta-D-glucosamine 1,4'-bisphosphate + CMP-3-deoxy-D-manno-octulosonate <=> 3-Deoxy-D-manno-octulosonyl-lipid IV(A) + CMP (R04658, EC 2.4.99.12). Catalysed by 3-deoxy-D-manno-octulosonic-acid transferase: waaA (PKF022_16040).
(8) 3-Deoxy-D-manno-octulosonyl-lipid IV(A) => KDO2-lipid IVA. 3-Deoxy-D-manno-octulosonyl-lipid IV(A) + CMP-3-deoxy-D-manno-octulosonate <=> KDO2-lipid IVA + CMP (R05074, EC 2.4.99.13). Catalysed by 3-deoxy-D-manno-octulosonic-acid transferase: waaA.
(9) KDO2-lipid IVA => Lauroyl-KDO2-lipid IV(A). Reaction R05146.
(10) Lauroyl-KDO2-lipid IV(A) => KDO2-lipid A. Reaction R05075.

## Further reactions
KDO2-lipid A => (S)-2-Hydroxymyristate-modified lipid A. KDO2-lipid A + 2-Oxoglutarate + Oxygen <=> (S)-2-Hydroxymyristate-modified lipid A + Succinate + CO2 (R12210, EC 1.14.11.-). Catalysed by beta-hydroxylase: lpxO1 (PKF022_18270).
3-Deoxy-D-manno-octulosonyl-lipid IV(A) + CMP-3-deoxy-D-manno-octulosonate <=> Di[3-deoxy-D-manno-octulosonyl]-lipid IV(A) + CMP (R06285, EC 2.4.99.13). Catalysed by 3-deoxy-D-manno-octulosonic-acid transferase: waaA.

## Other genes on the map
waaF (PKF022_16290): lipopolysaccharide heptosyltransferase II [K02843; EC 2.4.99.24]
